EMBL GEMs Cohnella laeviribosi DSM 21336: 4 hydroxyphenylacetate catabolism
Organism: Cohnella laeviribosi DSM 21336
6 reactions and 3 genes.
The model file names no subsystems; reactions are grouped by the subsystem or pathway that their identifiers have in BiGG, VMH, KEGG or MetaCyc, so a group may be only a fragment of its pathway.

reaction | equation | compartment | EC | gene rule | PMID
4HOXPACMOF: 4 hydroxyphenylacetate 3 monooxygenase FADH2 | FADH2 + O2 + 4-Hydroxyphenylacetate => FAD + H2O + 3-4-Dihydroxyphenylacetate | cytosol | 1.14.14.9 | WP_019007458.1 | -
DHPDO: 3 4 dihydroxyphenylacetate 2 3 dioxygenase | O2 + 3-4-Dihydroxyphenylacetate => H+ + 2-Hydroxy-5-carboxymethylmuconate-Semialdehyde | cytosol | 1.13.11.15 | - | -
CMCMSAD: 4 carboxy 2 hydroxymuconate 6 semialdehyde dehydrogenase | H2O + NAD+ + 2-Hydroxy-5-carboxymethylmuconate-Semialdehyde => 2 H+ + NADH + 5-Carboxymethyl-2-hydroxymuconate | cytosol | 1.2.1.60 | WP_019004160.1 | -
CMHMI: 5 carboxymethyl 2 hydroxymuconate delta isomerase | 5-Carboxymethyl-2-hydroxymuconate => 5-Carboxy-2-oxohept-3-enedioate | cytosol | 5.3.3.10 | - | -
OPTCCL: 5 carboxy 2 oxohept 3 enedioate decarboxylation | H+ + 5-Carboxy-2-oxohept-3-enedioate => CO2 + 2-Hydroxyhepta-2-4-dienedioate | cytosol | - | WP_019007054.1 | -
HPA3MO: 4 hydroxyphenylacetate 3 monooxygenase nadh | H+ + NADH + O2 + 4-Hydroxyphenylacetate => H2O + NAD+ + 3-4-Dihydroxyphenylacetate | cytosol | 1.14.14.9 | WP_019007458.1 | -

Genes: WP_019007458.1, WP_019004160.1, WP_019007054.1